One subsystem of AGORA2 Enterococcus faecalis B1851, a genome-scale metabolic model of Enterococcus faecalis B1851, version 2.01: 12 reactions and 12 genes.

- 5-amino-1-(5-phospho-D-ribosyl)imidazole-4-carboxylate + H+ → 5-amino-1-(5-phospho-D-ribosyl)imidazole + CO2 in the cytosol. 5aizc decarboxylase (EC 4.1.1.21), encoded by ((SO5_RS15825 or SO5_RS13315) and SO5_RS13320) or (SO5_RS13315 or SO5_RS15825) or SO5_RS13320.
- Adenosine + H2O + H+ → Inosine + Ammonium in the cytosol. Adenosine Deaminase (EC 3.5.4.4), encoded by SO5_RS04815.
- Inosine + phosphate ⇌ Hypoxanthine + alpha-D-Ribose 1-phosphate in the cytosol. Purine-Nucleoside Phosphorylase (Inosine) (EC 2.4.2.1, 2.4.2.15), encoded by SO5_RS04875 or SO5_RS04880.
- Deoxyinosine + phosphate ⇌ 2-Deoxy-D-ribose 1-phosphate + Hypoxanthine in the cytosol. Purine-Nucleoside Phosphorylase (Deoxyinosine) (EC 2.4.2.1, 2.4.2.4), encoded by SO5_RS04880 or SO5_RS04875.
- 2-deoxyadenosine + phosphate ⇌ 2-Deoxy-D-ribose 1-phosphate + Adenine in the cytosol. Purine-Nucleoside Phosphorylase (Deoxyadenosine) (EC 2.4.2.1), encoded by SO5_RS04875 or SO5_RS04880.
- Deoxyguanosine + phosphate ⇌ 2-Deoxy-D-ribose 1-phosphate + Guanine in the cytosol. Purine-Nucleoside Phosphorylase (Deoxyguanosine) (EC 2.4.2.1, 2.4.2.4), encoded by SO5_RS04875 or SO5_RS04880.
- Guanosine + phosphate ⇌ Guanine + alpha-D-Ribose 1-phosphate in the cytosol. Purine-Nucleoside Phosphorylase (Guanosine) (EC 2.4.2.1, 2.4.2.15), encoded by SO5_RS04880 or SO5_RS04875.
- Adenosine + H2O → Adenine + D-ribose in the cytosol. adenosine hydrolase (EC 3.2.2.8), encoded by SO5_RS13940.
- Allantoin + H2O → allantoate + H+ in the cytosol. allantoinase (EC 3.5.2.5), encoded by SO5_RS19095.
- H2O + IMP → Inosine + phosphate in the cytosol. 5-Nucleotidase (IMP) (EC 3.1.3.5, 3.1.3.99), encoded by SO5_RS04500.
- 5-Phospho-alpha-D-ribose 1-diphosphate + Xanthine → Diphosphate + Xanthosine 5-phosphate in the cytosol. xanthine phosphoribosyltransferase (EC 2.4.2.22, 2.4.2.8), encoded by SO5_RS05235 or SO5_RS15840.
- H2O + NAD+ + Xanthine → H+ + NADH + Urate in the cytosol. Xanthine:NAD+ Oxidoreductase (EC 1.17.1.4), encoded by unknown gene and SO5_RS16640 and SO5_RS16640.

Genes: SO5_RS15825, SO5_RS13315, SO5_RS13320, SO5_RS04815, SO5_RS13940, SO5_RS19095, SO5_RS04500, SO5_RS04875, SO5_RS04880, SO5_RS05235, SO5_RS15840, SO5_RS16640

Subsystem: Purine catabolism